# 2-Oxocarboxylic acid metabolism - Salmonella enterica subsp. enterica serovar Paratyphi A AKU12601
KEGG pathway sek01210
Organism: Salmonella enterica subsp. enterica serovar Paratyphi A AKU12601 (Prokaryotes > Bacteria > Enterobacteria > Salmonella)
Projected from a reference pathway through KEGG orthologs, so not all of it need apply to this organism.
Class: Pathway map

2-Oxocarboxylic acids, also called 2-oxo acids and alpha-keto acids, are the most elementary set of metabolites that includes pyruvate (2-oxopropanoate), 2-oxobutanoate, oxaloacetate (2-oxosuccinate) and 2-oxoglutarate. This diagram illustrates the architecture of chain extension and modification reaction modules for 2-oxocarboxylic acids. The chain extension module RM001 is a tricarboxylic pathway where acetyl-CoA derived carbon is used to extend the chain length by one. The chain modification modules RM002 (including RM032) and RM033, together with a reductive amination step (RC00006 or RC00036), generate basic and branched-chain amino acids, respectively. The modification module RM030 is used in the biosynthesis of glucosinolates, a class of plant secondary metabolites, for conversion to oxime followed by addition of thio-glucose moiety. Furthermore, the chain extension from 2-oxoadipate to 2-oxosuberate is followed by coenzyme B biosynthesis in methonogenic archaea.

Valine/isoleucine biosynthesis, pyruvate => valine / 2-oxobutanoate => isoleucine (module M00019, complete in this genome)
1. Pyruvate => (S)-2-Acetolactate. (S)-2-Acetolactate + CO2 <=> 2 Pyruvate (R00226, EC 2.2.1.6). Catalysed by acetolactate synthase I/II/III large subunit: SSPA0114, SSPA3404, SSPA3485; acetolactate synthase I/III small subunit: SSPA0115, SSPA3403; acetolactate synthase II small subunit: SSPA3486.
2. (S)-2-Acetolactate <=> 3-Hydroxy-3-methyl-2-oxobutanoic acid (R05071, EC 1.1.1.86). Catalysed by ketol-acid reductoisomerase: SSPA3493.
3. 3-Hydroxy-3-methyl-2-oxobutanoic acid => (R)-2,3-Dihydroxy-3-methylbutanoate. (R)-2,3-Dihydroxy-3-methylbutanoate + NADP+ <=> 3-Hydroxy-3-methyl-2-oxobutanoic acid + NADPH + H+ (R04440, EC 1.1.1.86). Catalysed by ketol-acid reductoisomerase: SSPA3493.
- Alternative to steps 2-3: (S)-2-Acetolactate => (R)-2,3-Dihydroxy-3-methylbutanoate. (R)-2,3-Dihydroxy-3-methylbutanoate + NADP+ <=> (S)-2-Acetolactate + NADPH + H+ (R04439, EC 1.1.1.86). Catalysed by ketol-acid reductoisomerase: SSPA3493.
4. (R)-2,3-Dihydroxy-3-methylbutanoate => 3-Methyl-2-oxobutanoic acid. (R)-2,3-Dihydroxy-3-methylbutanoate <=> 3-Methyl-2-oxobutanoic acid + H2O (R04441, EC 4.2.1.9). Catalysed by dihydroxy-acid dehydratase: SSPA3488.
5. 3-Methyl-2-oxobutanoic acid <=> L-Valine. L-Valine + 2-Oxoglutarate <=> 3-Methyl-2-oxobutanoic acid + L-Glutamate (R01214, EC 2.6.1.42). Catalysed by branched-chain amino acid aminotransferase: SSPA3487.
6. New starting compound: 2-Oxobutanoate => (S)-2-Aceto-2-hydroxybutanoate. Pyruvate + 2-Oxobutanoate <=> (S)-2-Aceto-2-hydroxybutanoate + CO2 (R08648, EC 2.2.1.6). Catalysed by acetolactate synthase I/II/III large subunit: SSPA0114, SSPA3404, SSPA3485; acetolactate synthase I/III small subunit: SSPA0115, SSPA3403; acetolactate synthase II small subunit: SSPA3486.
7. (S)-2-Aceto-2-hydroxybutanoate <=> (R)-3-Hydroxy-3-methyl-2-oxopentanoate (R05069, EC 1.1.1.86). Catalysed by ketol-acid reductoisomerase: SSPA3493.
8. (R)-3-Hydroxy-3-methyl-2-oxopentanoate => (R)-2,3-Dihydroxy-3-methylpentanoate. (R)-2,3-Dihydroxy-3-methylpentanoate + NADP+ <=> (R)-3-Hydroxy-3-methyl-2-oxopentanoate + NADPH + H+ (R05068, EC 1.1.1.86). Catalysed by ketol-acid reductoisomerase: SSPA3493.
9. (R)-2,3-Dihydroxy-3-methylpentanoate => (S)-3-Methyl-2-oxopentanoic acid. (R)-2,3-Dihydroxy-3-methylpentanoate <=> (S)-3-Methyl-2-oxopentanoic acid + H2O (R05070, EC 4.2.1.9). Catalysed by dihydroxy-acid dehydratase: SSPA3488.
10. (S)-3-Methyl-2-oxopentanoic acid <=> L-Isoleucine. L-Isoleucine + 2-Oxoglutarate <=> (S)-3-Methyl-2-oxopentanoic acid + L-Glutamate (R02199, EC 2.6.1.42). Catalysed by branched-chain amino acid aminotransferase: SSPA3487.

Citrate cycle, first carbon oxidation, oxaloacetate => 2-oxoglutarate (module M00010, complete in this genome)
1. Oxaloacetate + Acetyl-CoA => Citrate. Citrate + CoA <=> Acetyl-CoA + H2O + Oxaloacetate (R00351, EC 2.3.3.1, 2.3.3.5). Catalysed by citrate synthase: SSPA1875; 2-methylcitrate synthase: SSPA2196.
2. Citrate => Isocitrate. Citrate <=> cis-Aconitate + H2O (R01325, EC 4.2.1.3). Catalysed by aconitate hydratase 2 / 2-methylisocitrate dehydratase: SSPA0158; aconitate hydratase A / 2-methylisocitrate dehydratase: SSPA1083. Then: Isocitrate <=> cis-Aconitate + H2O (R01900, EC 4.2.1.3). Catalysed by aconitate hydratase 2 / 2-methylisocitrate dehydratase: SSPA0158; aconitate hydratase A / 2-methylisocitrate dehydratase: SSPA1083. Alternatively: Citrate <=> Isocitrate (R01324, EC 4.2.1.3). Catalysed by aconitate hydratase 2 / 2-methylisocitrate dehydratase: SSPA0158; aconitate hydratase A / 2-methylisocitrate dehydratase: SSPA1083.
3. Isocitrate => 2-Oxoglutarate. Isocitrate + NADP+ <=> Oxalosuccinate + NADPH + H+ (R01899, EC 1.1.1.42). Catalysed by isocitrate dehydrogenase: SSPA1497. Then: Oxalosuccinate <=> 2-Oxoglutarate + CO2 (R00268, EC 1.1.1.42). Catalysed by isocitrate dehydrogenase: SSPA1497. Alternatively: Isocitrate + NADP+ <=> 2-Oxoglutarate + CO2 + NADPH + H+ (R00267, EC 1.1.1.42). Catalysed by isocitrate dehydrogenase: SSPA1497.

Ornithine biosynthesis, glutamate => ornithine (module M00028, complete in this genome)
1. L-Glutamate => N-Acetyl-L-glutamate. Acetyl-CoA + L-Glutamate <=> CoA + N-Acetyl-L-glutamate (R00259, EC 2.3.1.1). Catalysed by amino-acid N-acetyltransferase: SSPA2660.
2. N-Acetyl-L-glutamate => N-Acetyl-L-glutamate 5-phosphate. ATP + N-Acetyl-L-glutamate <=> ADP + N-Acetyl-L-glutamate 5-phosphate (R02649, EC 2.7.2.8). Catalysed by acetylglutamate kinase: SSPA3686.
3. N-Acetyl-L-glutamate 5-phosphate => N-Acetyl-L-glutamate 5-semialdehyde. N-Acetyl-L-glutamate 5-semialdehyde + Orthophosphate + NADP+ <=> N-Acetyl-L-glutamate 5-phosphate + NADPH + H+ (R03443, EC 1.2.1.38). Catalysed by N-acetyl-gamma-glutamyl-phosphate reductase: SSPA3685.
4. N-Acetyl-L-glutamate 5-semialdehyde => N-Acetylornithine. N-Acetylornithine + 2-Oxoglutarate <=> N-Acetyl-L-glutamate 5-semialdehyde + L-Glutamate (R02283, EC 2.6.1.11). Catalysed by acetylornithine/N-succinyldiaminopimelate aminotransferase: SSPA3112.
5. N-Acetylornithine => L-Ornithine. N-Acetylornithine + H2O <=> Acetate + L-Ornithine (R00669, EC 3.5.1.16). Catalysed by acetylornithine deacetylase: SSPA3684.

Leucine biosynthesis, 2-oxoisovalerate => 2-oxoisocaproate (module M00432, complete in this genome)
1. 3-Methyl-2-oxobutanoic acid + Acetyl-CoA => alpha-Isopropylmalate. alpha-Isopropylmalate + CoA <=> Acetyl-CoA + 3-Methyl-2-oxobutanoic acid + H2O (R01213, EC 2.3.3.13). Catalysed by 2-isopropylmalate synthase: SSPA0111.
2. alpha-Isopropylmalate => (2R,3S)-3-Isopropylmalate. alpha-Isopropylmalate <=> 2-Isopropylmaleate + H2O (R03968, EC 4.2.1.33). Catalysed by 3-isopropylmalate/(R)-2-methylmalate dehydratase large subunit: SSPA0109; 3-isopropylmalate/(R)-2-methylmalate dehydratase small subunit: SSPA0108. Then: (2R,3S)-3-Isopropylmalate <=> 2-Isopropylmaleate + H2O (R04001, EC 4.2.1.33). Catalysed by 3-isopropylmalate/(R)-2-methylmalate dehydratase large subunit: SSPA0109; 3-isopropylmalate/(R)-2-methylmalate dehydratase small subunit: SSPA0108.
3. (2R,3S)-3-Isopropylmalate => 4-Methyl-2-oxopentanoate. (2R,3S)-3-Isopropylmalate + NAD+ <=> (2S)-2-Isopropyl-3-oxosuccinate + NADH + H+ (R04426, EC 1.1.1.85). Catalysed by 3-isopropylmalate dehydrogenase: SSPA0110. Then: 4-Methyl-2-oxopentanoate + CO2 <=> (2S)-2-Isopropyl-3-oxosuccinate (R01652). Non-enzymatic.

Pyruvate oxidation, pyruvate => acetyl-CoA (module M00307, complete in this genome)
1. Pyruvate + Thiamin diphosphate => 2-(alpha-Hydroxyethyl)thiamine diphosphate. Pyruvate + Thiamin diphosphate <=> 2-(alpha-Hydroxyethyl)thiamine diphosphate + CO2 (R00014, EC 1.2.4.1, 2.2.1.6). Catalysed by pyruvate dehydrogenase E1 component: SSPA0152; acetolactate synthase I/II/III large subunit: SSPA0114, SSPA3404, SSPA3485; acetolactate synthase I/III small subunit: SSPA0115, SSPA3403; acetolactate synthase II small subunit: SSPA3486.
2. 2-(alpha-Hydroxyethyl)thiamine diphosphate + Enzyme N6-(lipoyl)lysine <=> [Dihydrolipoyllysine-residue acetyltransferase] S-acetyldihydrolipoyllysine + Thiamin diphosphate (R03270, EC 1.2.4.1). Catalysed by pyruvate dehydrogenase E1 component: SSPA0152.
3. [Dihydrolipoyllysine-residue acetyltransferase] S-acetyldihydrolipoyllysine => Acetyl-CoA + Enzyme N6-(dihydrolipoyl)lysine. Acetyl-CoA + Enzyme N6-(dihydrolipoyl)lysine <=> CoA + [Dihydrolipoyllysine-residue acetyltransferase] S-acetyldihydrolipoyllysine (R02569, EC 2.3.1.12). Catalysed by pyruvate dehydrogenase E2 component (dihydrolipoyllysine-residue acetyltransferase): SSPA0153.
- Alternative to steps 1-3: Pyruvate => Acetyl-CoA. Pyruvate + CoA + NAD+ <=> Acetyl-CoA + CO2 + NADH + H+ (R00209, EC 1.2.1.104). Catalysed by pyruvate dehydrogenase E1 component: SSPA0152; dihydrolipoyl dehydrogenase: SSPA0154; pyruvate dehydrogenase E2 component (dihydrolipoyllysine-residue acetyltransferase): SSPA0153. Alternatively: 2 Reduced ferredoxin + Acetyl-CoA + CO2 + 2 H+ <=> 2 Oxidized ferredoxin + Pyruvate + CoA (R01196, EC 1.2.7.1). Catalysed by pyruvate-ferredoxin/flavodoxin oxidoreductase: SSPA1145. Alternatively: Pyruvate + CoA + Oxidized flavodoxin <=> Acetyl-CoA + CO2 + Reduced flavodoxin (R10866, EC 1.2.8.1). Catalysed by pyruvate-ferredoxin/flavodoxin oxidoreductase: SSPA1145.
4. Enzyme N6-(dihydrolipoyl)lysine => Enzyme N6-(lipoyl)lysine. Enzyme N6-(dihydrolipoyl)lysine + NAD+ <=> Enzyme N6-(lipoyl)lysine + NADH + H+ (R07618, EC 1.8.1.4). Catalysed by dihydrolipoyl dehydrogenase: SSPA0154.

Isoleucine biosynthesis, pyruvate => 2-oxobutanoate (module M00535, partly present)
1. Pyruvate => (R)-2-Methylmalate. Reaction R07399. No gene is listed for this step.
2. (R)-2-Methylmalate => 2-Methylmaleate. (R)-2-Methylmalate <=> 2-Methylmaleate + H2O (R03896, EC 4.2.1.35). Catalysed by 3-isopropylmalate/(R)-2-methylmalate dehydratase large subunit: SSPA0109; 3-isopropylmalate/(R)-2-methylmalate dehydratase small subunit: SSPA0108.
3. 2-Methylmaleate => D-erythro-3-Methylmalate. 2-Methylmaleate + H2O <=> D-erythro-3-Methylmalate (R03898, EC 4.2.1.35). Catalysed by 3-isopropylmalate/(R)-2-methylmalate dehydratase large subunit: SSPA0109; 3-isopropylmalate/(R)-2-methylmalate dehydratase small subunit: SSPA0108.
4. D-erythro-3-Methylmalate => 2-Oxobutanoate. 2-Oxobutanoate + CO2 + NADH + H+ <=> D-erythro-3-Methylmalate + NAD+ (R00994, EC 1.1.1.85). Catalysed by 3-isopropylmalate dehydrogenase: SSPA0110.

Further reactions
- L-Aspartate => 4-Phospho-L-aspartate. ATP + L-Aspartate <=> ADP + 4-Phospho-L-aspartate (R00480, EC 2.7.2.4). Catalysed by aspartate kinase: SSPA3746.
- 4-Phospho-L-aspartate => L-Aspartate 4-semialdehyde. L-Aspartate 4-semialdehyde + Orthophosphate + NADP+ <=> 4-Phospho-L-aspartate + NADPH + H+ (R02291, EC 1.2.1.11). Catalysed by aspartate-semialdehyde dehydrogenase: SSPA3165.
- 2-Oxoglutarate <=> L-Glutamate. L-Alanine + 2-Oxoglutarate <=> Pyruvate + L-Glutamate (R00258, EC 2.6.1.2). Catalysed by alanine-synthesizing transaminase: SSPA0497.
- Links 2-Oxoglutarate + L-Phenylalanine and L-Glutamate + Phenylpyruvate. L-Phenylalanine + 2-Oxoglutarate <=> Phenylpyruvate + L-Glutamate (R00694, EC 2.6.1.1). Catalysed by aspartate aminotransferase: SSPA1673.
- Links 2-Oxoglutarate + L-Tyrosine and L-Glutamate + 3-(4-Hydroxyphenyl)pyruvate. L-Tyrosine + 2-Oxoglutarate <=> 3-(4-Hydroxyphenyl)pyruvate + L-Glutamate (R00734, EC 2.6.1.1). Catalysed by aspartate aminotransferase: SSPA1673.
- 2-Oxoglutarate => Succinyl-CoA. 2-Oxoglutarate + CoA + NAD+ <=> Succinyl-CoA + CO2 + NADH + H+ (R08549, EC 1.2.1.105). Catalysed by 2-oxoglutarate dehydrogenase E1 component: SSPA1869; dihydrolipoyl dehydrogenase: SSPA0154; 2-oxoglutarate dehydrogenase E2 component (dihydrolipoamide succinyltransferase): SSPA1868.
- 2-Oxoadipate => Glutaryl-CoA. 2-Oxoadipate + CoA + NAD+ <=> Glutaryl-CoA + CO2 + NADH + H+ (R01933, EC 1.2.1.-). Catalysed by dihydrolipoyl dehydrogenase: SSPA0154; 2-oxoglutarate dehydrogenase E2 component (dihydrolipoamide succinyltransferase): SSPA1868.
- 3-Methyl-2-oxobutanoic acid => 2-Methylpropanoyl-CoA. 3-Methyl-2-oxobutanoic acid + CoA + NAD+ <=> 2-Methylpropanoyl-CoA + CO2 + NADH + H+ (R01210, EC 1.2.1.25). Catalysed by dihydrolipoyl dehydrogenase: SSPA0154.
- 2-Oxobutanoate <=> (S)-2-Aminobutanoate. (S)-2-Aminobutanoate + 2-Oxoglutarate <=> 2-Oxobutanoate + L-Glutamate (R10991, EC 2.6.1.42). Catalysed by branched-chain amino acid aminotransferase: SSPA3487.
- (S)-3-Methyl-2-oxopentanoic acid => (S)-2-Methylbutanoyl-CoA. (S)-3-Methyl-2-oxopentanoic acid + CoA + NAD+ <=> (S)-2-Methylbutanoyl-CoA + CO2 + NADH + H+ (R03171, EC 1.2.1.25). Catalysed by dihydrolipoyl dehydrogenase: SSPA0154.
- Oxaloacetate <=> L-Aspartate. L-Aspartate + 2-Oxoglutarate <=> Oxaloacetate + L-Glutamate (R00355, EC 2.6.1.1). Catalysed by aspartate aminotransferase: SSPA1673.
- alpha-Isopropylmalate => (2R,3S)-3-Isopropylmalate. (2R,3S)-3-Isopropylmalate <=> alpha-Isopropylmalate (R10170, EC 4.2.1.33). Catalysed by 3-isopropylmalate/(R)-2-methylmalate dehydratase large subunit: SSPA0109; 3-isopropylmalate/(R)-2-methylmalate dehydratase small subunit: SSPA0108.
- (2R,3S)-3-Isopropylmalate => 4-Methyl-2-oxopentanoate. (2R,3S)-3-Isopropylmalate + NAD+ <=> 4-Methyl-2-oxopentanoate + CO2 + NADH + H+ (R10052, EC 1.1.1.85). Catalysed by 3-isopropylmalate dehydrogenase: SSPA0110.
- 4-Methyl-2-oxopentanoate <=> L-Leucine. L-Leucine + 2-Oxoglutarate <=> 4-Methyl-2-oxopentanoate + L-Glutamate (R01090, EC 2.6.1.42). Catalysed by branched-chain amino acid aminotransferase: SSPA3487.
- 4-Methyl-2-oxopentanoate => 3-Methylbutanoyl-CoA. 4-Methyl-2-oxopentanoate + CoA + NAD+ <=> 3-Methylbutanoyl-CoA + CO2 + NADH + H+ (R01651, EC 1.2.1.25). Catalysed by dihydrolipoyl dehydrogenase: SSPA0154.
- 2-(2'-Methylthio)ethylmalic acid <=> 3-(2'-Methylthio)ethylmalic acid (R08620, EC 4.2.1.170). Catalysed by 3-isopropylmalate/(R)-2-methylmalate dehydratase large subunit: SSPA0109.
- Links 2-Oxo-5-methylthiopentanoic acid and Homomethionine. 2-Oxo-5-methylthiopentanoic acid + L-Amino acid <=> Homomethionine + 2-Oxo acid (R08622, EC 2.6.1.-). Catalysed by branched-chain amino acid aminotransferase: SSPA3487.
- 2-(3'-Methylthio)propylmalic acid <=> 3-(3'-Methylthio)propylmalic acid (R08624, EC 4.2.1.170). Catalysed by 3-isopropylmalate/(R)-2-methylmalate dehydratase large subunit: SSPA0109.
- Links 2-Oxo-6-methylthiohexanoic acid and Dihomomethionine. 2-Oxo-6-methylthiohexanoic acid + L-Amino acid <=> Dihomomethionine + 2-Oxo acid (R08626, EC 2.6.1.-). Catalysed by branched-chain amino acid aminotransferase: SSPA3487.
- 2-(4'-Methylthio)butylmalic acid <=> 3-(4'-Methylthio)butylmalic acid (R08628, EC 4.2.1.170). Catalysed by 3-isopropylmalate/(R)-2-methylmalate dehydratase large subunit: SSPA0109.
- 2-(5'-Methylthio)pentylmalic acid <=> 3-(5'-Methylthio)pentylmalic acid (R08634, EC 4.2.1.170). Catalysed by 3-isopropylmalate/(R)-2-methylmalate dehydratase large subunit: SSPA0109.
- 2-(6'-Methylthio)hexylmalic acid <=> 3-(6'-Methylthio)hexylmalic acid (R08641, EC 4.2.1.170). Catalysed by 3-isopropylmalate/(R)-2-methylmalate dehydratase large subunit: SSPA0109.
- 2-(7'-Methylthio)heptylmalic acid <=> 3-(7'-Methylthio)heptylmalic acid (R08645, EC 4.2.1.170). Catalysed by 3-isopropylmalate/(R)-2-methylmalate dehydratase large subunit: SSPA0109.

Modules complete in this genome
- Valine/isoleucine biosynthesis, pyruvate => valine / 2-oxobutanoate => isoleucine (M00019)
- Ornithine biosynthesis, glutamate => ornithine (M00028)
- Citrate cycle, first carbon oxidation, oxaloacetate => 2-oxoglutarate (M00010)
- Citrate cycle, second carbon oxidation, 2-oxoglutarate => oxaloacetate (M00011)
- Leucine biosynthesis, 2-oxoisovalerate => 2-oxoisocaproate (M00432)
- Pyruvate oxidation, pyruvate => acetyl-CoA (M00307)

Related pathways
- Citrate cycle (TCA cycle); Arginine biosynthesis; Alanine, aspartate and glutamate metabolism; Glycine, serine and threonine metabolism; Cysteine and methionine metabolism; Valine, leucine and isoleucine biosynthesis; Lysine biosynthesis; Lysine degradation; Pyruvate metabolism; Propanoate metabolism; Methane metabolism
